O-Antigen repeat unit biosynthesis - Streptococcus intermedius C270
KEGG pathway siu00542
Organism: Streptococcus intermedius C270 (Prokaryotes > Bacteria > Bacilli > Streptococcus)
Derived from the reference map by orthology, which does not show that the pathway is active here.
Class: Metabolism > Glycan biosynthesis and metabolism

[Genes]
* rgpG (SII_1350): putative glycosyl transferase N-acetylglucosaminyltransferase [K02851; EC 2.7.8.33, 2.7.8.35]
